# De Novo Triacylglycerol Biosynthesis TG(21:0/i-17:0/i-20:0) (SMP0109735, PW110778)

Organism: Bos taurus
Category: Metabolic

## Description
A triglyceride (TG, triacylglycerol, TAG, or triacylglyceride) is an ester derived from glycerol and three fatty acids. Triglycerides are the main constituents of body fat in humans and other animals, as well as vegetable fat. They are also present in the blood to enable the bidirectional transference of adipose fat and blood glucose from the liver, and are a major component of human skin oils (Wikipedia). De novo biosynthesis of triglycerides is also known as the phosphatidic acid pathway, and it is mainly associated with the liver and adipose tissue. All membrane-localized enzymes are coloured dark green in the image. First, dihydroxyacetone phosphate (or glycerone phosphate) from glycolysis is used by the cytosolic enzyme glycerol-3-phosphate dehydrogenase [NAD(+)] to synthesize sn-glycerol 3-phosphate. Second, the mitochondrial outer membrane enzyme glycerol-3-phosphate acyltransferase esterifies an acyl-group to the sn-1 position of sn-glycerol 3-phosphate to form 1-acyl-sn-glycerol 3-phosphate (lysophosphatidic acid or LPA). The next three steps are localized to the endoplasmic reticulum membrane. The enzyme 1-acyl-sn-glycerol-3-phosphate acyltransferase converts LPA into phosphatidic acid (1,2-diacyl-sn-glycerol 3-phosphate) by esterifying an acyl-group to the sn-2 position of the glycerol backbone. Next, magnesium-dependent phosphatidate phosphatase catalyzes the conversion of phosphatidic acid into diacylglycerol. Last, the enzyme diacylglycerol O-acyltransferase synthesizes triacylglycerol from diacylglycerol and a fatty acyl-CoA.

## Steps
1. NADH + Dihydroxyacetone phosphate + Hydrogen Ion => NAD + Glycerol 3-phosphate; catalyst: Glycerol-3-phosphate dehydrogenase [NAD(+)], cytoplasmic (GPD1)
2. Heneicosanoyl-CoA + Glycerol 3-phosphate => Coenzyme A + LPA(21:0/0:0); catalyst: Dihydroxyacetone phosphate acyltransferase (GNPAT)
3. Transport: LPA(21:0/0:0) [Mitochondrial Outer Membrane] => LPA(21:0/0:0) [Endoplasmic Reticulum Membrane]
4. LPA(21:0/0:0) + Isoheptadecanoyl-CoA => Coenzyme A + PA(21:0/i-17:0); catalyst: 1-acyl-sn-glycerol-3-phosphate acyltransferase alpha (AGPAT1)
5. Water + PA(21:0/i-17:0) => DG(21:0/i-17:0/0:0) + Phosphate; catalyst: Lipin 1 (LPIN1)
6. DG(21:0/i-17:0/0:0) + Isoeicosanoyl-CoA => Coenzyme A + TG(21:0/i-17:0/i-20:0); catalyst: Diacylglycerol O-acyltransferase 1 (DGAT1)

## Linked pathways
Glycolysis via Dihydroxyacetone phosphate

## Proteins
Glycerol-3-phosphate dehydrogenase [NAD(+)], cytoplasmic (GPD1, Q5EA88); Dihydroxyacetone phosphate acyltransferase (GNPAT, A4IF87); Lipin 1 (LPIN1, E1BPE8); Diacylglycerol O-acyltransferase 1 (DGAT1, Q8MK44); 1-acyl-sn-glycerol-3-phosphate acyltransferase alpha (AGPAT1, Q95JH2)

## Metabolites
Coenzyme A; DG(21:0/i-17:0/0:0); Dihydroxyacetone phosphate; Glycerol 3-phosphate; Heneicosanoyl-CoA; Hydrogen Ion; Isoeicosanoyl-CoA; Isoheptadecanoyl-CoA; LPA(21:0/0:0); NAD; NADH; PA(21:0/i-17:0); Phosphate; TG(21:0/i-17:0/i-20:0); Water